One subsystem of blankName (saracardoso/Metabolic_Models), a genome-scale metabolic model of Homo sapiens: 4034 reactions and 586 genes (part 15 of 22).

- Protein-Linked Serine Or Threonine Residue (O-Glycosylation Site) [Golgi apparatus] <=> Protein-Linked Serine Or Threonine Residue (O-Glycosylation Site) [lysosome]. Ser/Thr Transport (from Golgi to Lysosome), no gene assigned. PMID 10811962, 11161786. MetaNetX MNXR104656.
- taurocholate [peroxisome] => taurocholate [cytosol]. Bile Acid Intracellular Transport (EC 3.2.1.26), no gene assigned. MetaNetX MNXR104745. Closed in the default model.
- taurochenodeoxycholate [peroxisome] => taurochenodeoxycholate [cytosol]. Bile Acid Intracellular Transport, no gene assigned. MetaNetX MNXR104750. Closed in the default model.
- 2 H2O [mitochondria] + thiamin-PP [cytosol] => 2 H2O [cytosol] + thiamin-PP [mitochondria]. Thiamine Diphosphate Transport in via Anion Antiport, Mitochondria, no gene assigned. PMID 12014993. MetaNetX MNXR104824.
- 3 H2O [extracellular] + thiamin-PPP [cytosol] => 3 H2O [cytosol] + thiamin-PPP [extracellular]. Thiamine Triphosphate Transport in via Anion Antiport, encoded by SLC19A1. PMID 10542220, 14770311. MetaNetX MNXR104826.
- (5Z,8Z,11Z,14Z,17Z)-eicosapentaenoyl-CoA [cytosol] <=> (5Z,8Z,11Z,14Z,17Z)-eicosapentaenoyl-CoA [peroxisome]. Fatty Acid Intracellular Transport, no gene assigned. MetaNetX MNXR104902.
- 26-hydroxycholesterol [endoplasmic reticulum] => 26-hydroxycholesterol [mitochondria]. 27 Hydroxy Cholesterol Transport, no gene assigned. MetaNetX MNXR105232. Closed in the default model.
- 26-hydroxycholesterol [mitochondria] <=> 26-hydroxycholesterol [cytosol]. Transport of 26-Hydroxycholesterol, Intracellular, no gene assigned.
- 26-hydroxycholesterol [cytosol] => 26-hydroxycholesterol [extracellular]. Transport of 26-Hydroxycholesterol, Extracellular Space, within Lipoproteins, no gene assigned. PMID 10998465.
- cholest-5-ene-3beta,7alpha,24(S)-triol [endoplasmic reticulum] => cholest-5-ene-3beta,7alpha,24(S)-triol [cytosol]. 24 Trihydroxy Cholesterol Transport (EC 6.2.1.7), no gene assigned. MetaNetX MNXR105239. Closed in the default model.
- cholest-5-ene-3beta,7alpha,24(S)-triol [cytosol] => cholest-5-ene-3beta,7alpha,24(S)-triol [extracellular]. 24 Trihydroxy Cholesterol Transport (EC 6.2.1.7), no gene assigned. MetaNetX MNXR105239. Closed in the default model.
- cholest-5-ene-3beta,7alpha,25-triol [endoplasmic reticulum] => cholest-5-ene-3beta,7alpha,25-triol [cytosol]. 25 Trihydroxy Cholesterol Transport (EC 6.2.1.7), no gene assigned. MetaNetX MNXR105240. Closed in the default model.
- cholest-5-ene-3beta,7alpha,25-triol [cytosol] => cholest-5-ene-3beta,7alpha,25-triol [extracellular]. 25 Trihydroxy Cholesterol Transport (EC 6.2.1.7), no gene assigned. MetaNetX MNXR105240. Closed in the default model.
- cholest-5-ene-3beta,7alpha,27-triol [endoplasmic reticulum] => cholest-5-ene-3beta,7alpha,27-triol [cytosol]. 27 Trihydroxy Cholesterol Transport, no gene assigned. MetaNetX MNXR105241. Closed in the default model.
- cholest-5-ene-3beta,7alpha,27-triol [cytosol] => cholest-5-ene-3beta,7alpha,27-triol [extracellular]. 27 Trihydroxy Cholesterol Transport, no gene assigned. MetaNetX MNXR105241. Closed in the default model.
- arachidonate [lysosome] => arachidonate [endoplasmic reticulum]. Transport Reaction, no gene assigned. PMID 11023036, 12739169, 12856180, 12883891, 1554704, 18021224, 4553030, 793184, 8725559, 8781017. MetaNetX MNXR95918. Closed in the default model.
- palmitate [lysosome] => palmitate [endoplasmic reticulum]. Transport Reaction, no gene assigned. PMID 11023036, 12739169, 12856180, 12883891, 1554704, 18021224, 4553030, 793184, 8725559, 8781017. Closed in the default model.
- stearidonic acid [lysosome] => stearidonic acid [endoplasmic reticulum]. Solute Carrier Family 27 (Fatty Acid Transporter), Member 5 Tcdb:4.C.1.1.5 Tcdb:4.C.1.1.8, encoded by SLC27A5. PMID 11023036, 12739169, 12856180, 12883891, 1554704, 18021224, 4553030, 793184, 8725559, 8781017. MetaNetX MNXR104604. Closed in the default model.
- linoleate [lysosome] => linoleate [endoplasmic reticulum]. Vesicular Transport, no gene assigned. PMID 11023036, 12739169, 12856180, 12883891, 1554704, 18021224, 4553030, 793184, 8725559, 8781017. MetaNetX MNXR101107. Closed in the default model.
- choloyl-CoA [endoplasmic reticulum] <=> choloyl-CoA [cytosol]. Postulated Transport Reaction, no gene assigned. PMID 10884298, 6469982. MetaNetX MNXR105412.
- choloyl-CoA [cytosol] <=> choloyl-CoA [peroxisome]. MAR01656, no gene assigned. PMID 10884298, 6469982. MetaNetX MNXR105412.
- choloyl-CoA [cytosol] + H+ [inner mitochondria] => choloyl-CoA [mitochondria] + H+ [mitochondria]. MAR07758, encoded by DBI.
- 25(R)DHCA-CoA [endoplasmic reticulum] + ATP [endoplasmic reticulum] + H2O [endoplasmic reticulum] => 25(R)DHCA-CoA [peroxisome] + ADP [endoplasmic reticulum] + H+ [endoplasmic reticulum] + Pi [endoplasmic reticulum]. Postulated Transport Reaction, no gene assigned. PMID 12543708, 17034878. MetaNetX MNXR105423. Closed in the default model.
- ATP [peroxisome] + H2O [peroxisome] + taurocholate [peroxisome] => ADP [peroxisome] + H+ [peroxisome] + Pi [peroxisome] + taurocholate [extracellular]. Vesicular Transport, no gene assigned. PMID 12663868, 14716480, 15209530, 15297262, 1599411, 17416343, 9068608. Rhea 50053, 50052; MetaNetX MNXR104744. Closed in the default model.
- ATP [peroxisome] + H2O [peroxisome] + taurochenodeoxycholate [peroxisome] => ADP [peroxisome] + H+ [peroxisome] + Pi [peroxisome] + taurochenodeoxycholate [extracellular]. Vesicular Transport, no gene assigned. PMID 15297262, 17416343. Rhea 50065, 50064; MetaNetX MNXR105431. Closed in the default model.
- gamma-linolenate [lysosome] => gamma-linolenate [endoplasmic reticulum]. Vesicular Transport (EC 3.1.1.13), no gene assigned. PMID 11023036, 12739169, 12856180, 12883891, 1554704, 18021224, 4553030, 793184, 8725559, 8781017. MetaNetX MNXR101114. Closed in the default model.
- oleate [lysosome] => oleate [endoplasmic reticulum]. Vesicular Transport (EC 3.1.1.13), no gene assigned. PMID 11023036, 12739169, 12856180, 12883891, 1554704, 18021224, 4553030, 793184, 8725559, 8781017. MetaNetX MNXR99110. Closed in the default model.
- palmitolate [lysosome] => palmitolate [endoplasmic reticulum]. Vesicular Transport (EC 3.1.1.13), no gene assigned. PMID 11023036, 12739169, 12856180, 12883891, 1554704, 18021224, 4553030, 793184, 8725559, 8781017. MetaNetX MNXR99102. Closed in the default model.
- linolenate [lysosome] => linolenate [endoplasmic reticulum]. Vesicular Transport, no gene assigned. PMID 11023036, 12739169, 12856180, 12883891, 1554704, 18021224, 4553030, 793184, 8725559, 8781017. MetaNetX MNXR101110. Closed in the default model.
- dihomo-gamma-linolenate [lysosome] => dihomo-gamma-linolenate [endoplasmic reticulum]. Vesicular Transport, no gene assigned. PMID 11023036, 12739169, 12856180, 12883891, 1554704, 18021224, 4553030, 793184, 8725559, 8781017. MetaNetX MNXR97504. Closed in the default model.
- formaldehyde [extracellular] <=> formaldehyde [cytosol]. Free Diffusion (EC 4.2.1.1), no gene assigned. PMID 10938543, 11493685, 12713833, 12747791, 14640555, 17259996, 17504134, 17826101, 7011879, 7672338. MetaNetX MNXR99238.
- formaldehyde [cytosol] => formaldehyde [mitochondria]. MAR08532, no gene assigned. MetaNetX MNXR99281. Closed in the default model.
- formaldehyde [cytosol] => formaldehyde [peroxisome]. MAR03867, no gene assigned. Closed in the default model.
- formaldehyde [cytosol] => formaldehyde [lysosome]. MAR08531, no gene assigned. MetaNetX MNXR99270. Closed in the default model.
- Pi [cytosol] => Pi [extracellular]. Facilitated Diffusion (EC 4.2.1.1), no gene assigned. PMID 10938543, 11493685, 12713833, 12747791, 14640555, 17259996, 17504134, 17826101, 7011879, 7672338. Rhea 32824, 32823; MetaNetX MNXR102871.
- palmitoleoyl-CoA [cytosol] <=> palmitoleoyl-CoA [mitochondria]. Postulated Transport Reaction (EC 2.3.1.86), no gene assigned. MetaNetX MNXR105477.
- gamma-linolenoyl-CoA [cytosol] => gamma-linolenoyl-CoA [endoplasmic reticulum]. Utilized Transport, no gene assigned. PMID 10049700, 10574970, 11389679, 11557028, 11564694, 12824232, 12930836, 14574404, 16288981, 911815. MetaNetX MNXR101111. Closed in the default model.
- dihomo-gamma-linolenoyl-CoA [cytosol] <=> dihomo-gamma-linolenoyl-CoA [endoplasmic reticulum]. Utilized Transport, no gene assigned. PMID 10049700, 10574970, 11389679, 11557028, 11564694, 12824232, 12930836, 14574404, 16288981, 911815. MetaNetX MNXR106330.
- 1.5 Na+ [extracellular] + Pi [extracellular] <=> 1.5 Na+ [cytosol] + Pi [cytosol]. Phosphate Transport In/Out via Na+ Symporter, encoded by SLC20A1 or SLC20A2. PMID 12759754. MetaNetX MNXR102875.
- O-acetylcarnitine [peroxisome] => O-acetylcarnitine [cytosol]. Transport of Acetylcarnitine from Peroxisomes to Cytosol, encoded by SLC25A20. PMID 11257506. MetaNetX MNXR95412. Closed in the default model.
- O-acetylcarnitine [cytosol] => O-acetylcarnitine [mitochondria]. O-Acetylcarnintine Transport into Mitochondria via Diffusion (EC 3.1.3.2), encoded by SLC25A20. PMID 14598172, 977593. MetaNetX MNXR95412. Closed in the default model.
- Na+ [cytosol] + O-acetylcarnitine [cytosol] <=> Na+ [extracellular] + O-acetylcarnitine [extracellular]. Transport of O-Acetylcarnitine, encoded by SLC22A5.
- O-acetylcarnitine [extracellular] => O-acetylcarnitine [cytosol]. Transport of Acetyl Carnitine, no gene assigned. Closed in the default model.
- 4,8-dimethylnonanoylcarnitine [peroxisome] => 4,8-dimethylnonanoylcarnitine [cytosol]. Transport of Dimethylnonanoylcarnitine from Peroxisomes to Cytosol, encoded by SLC25A20. MetaNetX MNXR96433. Closed in the default model.
- (4Z,7Z,10Z,13Z,16Z)-docosapentaenoyl-CoA [cytosol] + ATP [cytosol] + H2O [cytosol] => (4Z,7Z,10Z,13Z,16Z)-docosapentaenoyl-CoA [peroxisome] + ADP [cytosol] + H+ [cytosol] + Pi [cytosol]. Transport of Docosapentenoylcoa into Peroxisomes., encoded by ABCD1 and ABCD2. PMID 18854420. MetaNetX MNXR97195. Closed in the default model.
- ATP [cytosol] + H2O [cytosol] + 13-Docosenoyl Coenzyme A [cytosol] => ADP [cytosol] + H+ [cytosol] + Pi [cytosol] + 13-Docosenoyl Coenzyme A [peroxisome]. Transport of 13-Docosenoylcoa into Peroxisomes, encoded by ABCD1 and ABCD2. PMID 18854420. Closed in the default model.
- ATP [cytosol] + docosanoyl-CoA [cytosol] + H2O [cytosol] => ADP [cytosol] + docosanoyl-CoA [peroxisome] + H+ [cytosol] + Pi [cytosol]. Transport of Behenoylcoa into Peroxisomes, encoded by ABCD1 and ABCD2. PMID 18854420. MetaNetX MNXR97683. Closed in the default model.
- (15Z)-tetracosenoyl-CoA [cytosol] + ATP [cytosol] + H2O [cytosol] => (15Z)-tetracosenoyl-CoA [peroxisome] + ADP [cytosol] + H+ [cytosol] + Pi [cytosol]. Transport of Nervonylcoa into Peroxisomes, encoded by ABCD1 and ABCD2. PMID 18854420. MetaNetX MNXR102021. Closed in the default model.
- ATP [cytosol] + H2O [cytosol] + phytanoyl-CoA [cytosol] => ADP [cytosol] + H+ [cytosol] + phytanoyl-CoA [peroxisome] + Pi [cytosol]. Transport of Phytanoylcoa from Cytosol to Peroxisomes., encoded by ABCD3. PMID 11356164. MetaNetX MNXR104292.
- (6Z,9Z,12Z,15Z)-octadecatetraenoyl-CoA [cytosol] + ATP [cytosol] + H2O [cytosol] => ADP [cytosol] + H+ [cytosol] + Pi [cytosol] + (6Z,9Z,12Z,15Z)-octadecatetraenoyl-CoA [peroxisome]. Transport of Stearidonylcoa into Peroxisomes., encoded by ABCD1. MetaNetX MNXR104601.
- H+ [extracellular] + D-alanyl-D-alanine [extracellular] => H+ [cytosol] + D-alanyl-D-alanine [cytosol]. Transport of Alanylalanine by the Apical Pept1 Amino Acid Transporters, encoded by SLC15A1. PMID 7858848, 14965252, 14977407, 10330047. MetaNetX MNXR95676.
- H+ [extracellular] + carnosine [extracellular] => carnosine [cytosol] + H+ [cytosol]. Transport of L-Carnosine by the Apical Pept1 Amino Acid Transporters, encoded by SLC15A1. PMID 7858848, 14965252, 14977407, 10330047. Rhea 64405, 64404; MetaNetX MNXR96451.
- carnosine [extracellular] <=> carnosine [cytosol]. Transport of Carnosine, no gene assigned.
- Glycyl-Glycine [extracellular] => Glycyl-Glycine [cytosol]. Transport of Glycyl-Glycine by the Apical Pept1 Amino Acid Transporters, encoded by SLC15A1. PMID 7858848, 14965252, 14977407, 10330047. MetaNetX MNXR100346.
- H2O + Glycyl-Glycine => 2 glycine in the cytosol. Hydrolysis of Glycylycine for Uptake, encoded by CNDP2 or CNDP1. PMID 6993048, 4652039, 4919261, 20178671, 12473676. MetaNetX MNXR100345. Closed in the default model.
- H+ [extracellular] + Glycyl-Phenylalanine [extracellular] => H+ [cytosol] + Glycyl-Phenylalanine [cytosol]. Transport of Glycylphenylalanine by the Apical Pept1 Amino Acid Transporters, encoded by SLC15A1. PMID 7858848, 14965252, 14977407, 10330047. MetaNetX MNXR100358.
- H+ [extracellular] + Glycylsarcosine [extracellular] => H+ [cytosol] + Glycylsarcosine [cytosol]. Transport of Glycylsarcosine by the Apical Pept1 Amino Acid Transporters, encoded by SLC15A1. PMID 7858848, 14965252, 14977407, 10330047. MetaNetX MNXR100362.
- H+ [lysosome] + histidine [lysosome] => H+ [cytosol] + histidine [cytosol]. Transport of L-Histidine by Hpt3 Or Hpt4 Peptide Transporters, encoded by SLC15A3 or SLC15A4. PMID 16289537, 12905028, 17681807. MetaNetX MNXR100645.
- H+ [extracellular] + Leucyl-Glycine [extracellular] => H+ [cytosol] + Leucyl-Glycine [cytosol]. Transport of Leucylglycine by the Apical Pept1 Amino Acid Transporters, encoded by SLC15A1. PMID 7858848, 14965252, 14977407, 10330047. MetaNetX MNXR101043.
- alpha-tocopherol [cytosol] + ATP [cytosol] + H2O [cytosol] => ADP [cytosol] + alpha-tocopherol [extracellular] + H+ [cytosol] + Pi [cytosol]. Efflux of Alpha-Tocopherol into the Lyphatics in Chylomicrons, encoded by ABCA1. PMID 15213020, 17320165. MetaNetX MNXR105204. Closed in the default model.
- D-3-amino-isobutanoate [cytosol] <=> D-3-amino-isobutanoate [mitochondria]. Transport of 3Aib_D into Mitochondria, no gene assigned. MetaNetX MNXR94852.
- SAH [mitochondria] <=> SAH [cytosol]. Diffusion of S-Adenosyl-L-Homocysteine, no gene assigned. PMID 8283303. MetaNetX MNXR95626.
- ubiquinone [extracellular] <=> ubiquinone [cytosol]. Transport of Q10, no gene assigned. MetaNetX MNXR97066.
- dATP [cytosol] => dATP [mitochondria]. Transport of dATP into Mitochondria, no gene assigned. PMID 16816105, 17403938. MetaNetX MNXR97176. Closed in the default model.
- dCTP [cytosol] => dCTP [mitochondria]. Transport of dCTP into Mitochondria, no gene assigned. PMID 16816105, 17403938. MetaNetX MNXR97204. Closed in the default model.
- dGTP [cytosol] => dGTP [mitochondria]. Transport of dGTP into Mitochondria, no gene assigned. PMID 16816105, 17403938. MetaNetX MNXR97327. Closed in the default model.
- DHAP [mitochondria] => DHAP [cytosol]. Transport of Dihydroxyacetone Phosphate into Cytosol, no gene assigned. MetaNetX MNXR97366. Closed in the default model.
- DHAP [cytosol] => DHAP [peroxisome]. MAR04393, no gene assigned. PMID 17045662. MetaNetX MNXR97366. Closed in the default model.
- DHAP [extracellular] <=> DHAP [cytosol]. Transport of Dihydroxyacetone Phosphate, no gene assigned.
- dTTP [cytosol] => dTTP [mitochondria]. Transport of dTTP into Mitochondria, no gene assigned. PMID 16816105, 17403938. MetaNetX MNXR97660. Closed in the default model.
- H2O + FMN => Pi + riboflavin in the extracellular. Acid Phosphatase (FMN), Extracellular, encoded by ACP1 or ALPI. Rhea 35588, 35587; MetaNetX MNXR95393. Closed in the default model.
- riboflavin [cytosol] <=> riboflavin [extracellular]. MAR06505, no gene assigned. Rhea 35018, 35015; MetaNetX MNXR104033.
- ATP [cytosol] + H2O [cytosol] + riboflavin [extracellular] => ADP [cytosol] + H+ [cytosol] + Pi [cytosol] + riboflavin [cytosol]. MAR08730, encoded by SLC52A3. Rhea 61353, 61352; MetaNetX MNXR104031. Closed in the default model.
- ATP [cytosol] + H2O [cytosol] + riboflavin [cytosol] => ADP [cytosol] + H+ [cytosol] + Pi [cytosol] + riboflavin [extracellular]. Secretion of Riboflavin, encoded by SLC52A1 or SLC52A2. PMID 21854757, 20463145. Rhea 61353, 61352; MetaNetX MNXR104032. Closed in the default model.
- H+ [cytosol] + K+ [extracellular] => H+ [extracellular] + K+ [cytosol]. K Transport, no gene assigned. MetaNetX MNXR100939. Closed in the default model.
- malate [peroxisome] => malate [cytosol]. Transport Reaction for Malate, no gene assigned. PMID 17173541. MetaNetX MNXR101367. Closed in the default model.
- NAD+ [cytosol] => NAD+ [mitochondria]. Transport of NAD into Mitochondria, no gene assigned. MetaNetX MNXR101900. Closed in the default model.
- H2O + pantetheine => pantothenate + cysteamine in the extracellular. (R)-Pantetheine Amidohydrolase, no gene assigned. MetaNetX MNXR103049. Closed in the default model.
- O2 + cysteamine => H+ + hypotaurine in the extracellular. Cysteamine:Oxygen Oxidoreductase, Extracellular, no gene assigned. Rhea 14410, 14409; MetaNetX MNXR96988. Closed in the default model.
- Na+ [extracellular] + pantothenate [extracellular] => Na+ [cytosol] + pantothenate [cytosol]. MAR04721, encoded by SLC5A6. PMID 10334869, 12603856, 17024033, 9516450. MetaNetX MNXR103054. Closed in the default model.
- pantothenate [cytosol] => pantothenate [extracellular]. Release of Pantothenate, no gene assigned. PMID 21749321. MetaNetX MNXR103051. Closed in the default model.
- ATP [cytosol] + H2O [cytosol] + 2 Na+ [extracellular] + pantothenate [extracellular] => ADP [cytosol] + H+ [cytosol] + 2 Na+ [cytosol] + pantothenate [cytosol] + Pi [cytosol]. MAR08930, encoded by SLC5A6. MetaNetX MNXR103055. Closed in the default model.
- pantothenate [extracellular] <=> pantothenate [cytosol]. Transport of (R)-Pantothenate, no gene assigned. MetaNetX MNXR103051.
- 2 Na+ [extracellular] + pantothenate [extracellular] => 2 Na+ [cytosol] + pantothenate [cytosol]. MAR09607, encoded by SLC5A6. Closed in the default model.
- ATP [cytosol] + H2O [cytosol] + Na+ [extracellular] + pantothenate [extracellular] => ADP [cytosol] + H+ [cytosol] + Na+ [cytosol] + pantothenate [cytosol] + Pi [cytosol]. Pantothenate Sodium Symporter Ii, encoded by SLC5A6. PMID 10329687, 10334869, 12646417, 15561972, 9516450. MetaNetX MNXR103055. Closed in the default model.
- PPi [cytosol] => PPi [mitochondria]. Diphopshate Transporter, Mitochondrial, no gene assigned. MetaNetX MNXR103112. Closed in the default model.
- ATP + H+ + phosphopantetheine => PPi + dephospho-CoA in the extracellular. Phosphopantetheine Adenylyltransferase, Extracellular, no gene assigned. MetaNetX MNXR95892. Closed in the default model.
- ubiquinol [cytosol] <=> ubiquinol [extracellular]. Transport of Ubiquinol into Lymph, no gene assigned. PMID 17482886. MetaNetX MNXR103390.
- S-Sulfo-L-Cysteine [cytosol] => S-Sulfo-L-Cysteine [extracellular]. Secretion of Sulfocysteine into Extracellular Space, no gene assigned. PMID 2621485. MetaNetX MNXR104356. Closed in the default model.
- ubiquinol [mitochondria] <=> ubiquinol [cytosol]. Transport of Ubiquinol into Cytosol, no gene assigned. MetaNetX MNXR103390.
- ubiquinone [cytosol] <=> ubiquinone [mitochondria]. Transport of Ubiquinone into Mitochondria, no gene assigned. MetaNetX MNXR97066.
- 4-hydroxyphenylpyruvate [extracellular] <=> 4-hydroxyphenylpyruvate [cytosol]. Transport of 3- (4-Hydroxyphenyl)Pyruvate, no gene assigned. MetaNetX MNXR94846.
- 4-hydroxyphenylpyruvate [cytosol] + H+ [cytosol] => 4-hydroxyphenylpyruvate [mitochondria] + H+ [mitochondria]. MAR06781, no gene assigned. MetaNetX MNXR94845. Closed in the default model.
- 3-methyl-2-oxobutyrate [extracellular] <=> 3-methyl-2-oxobutyrate [cytosol]. Transport of 3-Methyl-2-Oxobutanoate, no gene assigned. MetaNetX MNXR94924.
- 3-methyl-2-oxobutyrate [cytosol] <=> 3-methyl-2-oxobutyrate [mitochondria]. MAR03746, no gene assigned.
- 3-methyl-2-oxobutyrate [cytosol] + H+ [cytosol] => 3-methyl-2-oxobutyrate [mitochondria] + H+ [mitochondria]. 3-Methyl-2-Oxobutanoate Mitochondrial Transport via Proton Symport, no gene assigned. PMID 8428987. MetaNetX MNXR94923. Closed in the default model.
- 2-oxo-3-methylvalerate [extracellular] <=> 2-oxo-3-methylvalerate [cytosol]. Transport of 3-Methyl-2-Oxopentanoate, no gene assigned. MetaNetX MNXR94926.
- 2-oxo-3-methylvalerate [cytosol] + H+ [cytosol] => 2-oxo-3-methylvalerate [mitochondria] + H+ [mitochondria]. MAR08093, no gene assigned. MetaNetX MNXR94927. Closed in the default model.
- 4-methyl-2-oxopentanoate [extracellular] <=> 4-methyl-2-oxopentanoate [cytosol]. Transport of 4-Methyl-2-Oxopentanoate, no gene assigned. MetaNetX MNXR95035.
- 4-methyl-2-oxopentanoate [cytosol] + H+ [cytosol] => 4-methyl-2-oxopentanoate [mitochondria] + H+ [mitochondria]. MAR08099, no gene assigned. MetaNetX MNXR95034. Closed in the default model.
- 5-methylthioadenosine [extracellular] <=> 5-methylthioadenosine [cytosol]. Transport of 5-S-Methyl-5-Thioadenosine, no gene assigned. MetaNetX MNXR95087.
- 2 Na+ [extracellular] + 5-oxoproline [extracellular] <=> 5-oxoproline [cytosol] + 2 Na+ [cytosol]. Transport of 5-Oxoprolinate, no gene assigned. MetaNetX MNXR95092.
- SAH [extracellular] => SAH [cytosol]. Transport of S-Adenosyl-L-Homocysteine, no gene assigned. MetaNetX MNXR95626. Closed in the default model.
- AICAR [extracellular] => AICAR [cytosol]. Transport of 5-Amino-1- (5-Phospho-D-Ribosyl)Imidazole-4-Carboxamide (EC 1.1.1.44), no gene assigned. MetaNetX MNXR95641. Closed in the default model.
- anthranilate [extracellular] <=> anthranilate [cytosol]. Transport of Anthranilate, no gene assigned. MetaNetX MNXR95845.
- N-carbamoyl-L-aspartate [extracellular] => N-carbamoyl-L-aspartate [cytosol]. Transport of N-Carbamoyl-L-Aspartate, no gene assigned. MetaNetX MNXR96462. Closed in the default model.
- Na+ [extracellular] + glyceraldehyde [extracellular] <=> glyceraldehyde [cytosol] + Na+ [cytosol]. Transport of Glyceraldehyde, no gene assigned.
- kynurenine [extracellular] => kynurenine [cytosol]. Transport of L-Kynurenine, encoded by SLC43A1 or SLC43A2. Closed in the default model.
- H+ [extracellular] + 3-ureidopropionate [extracellular] => 3-ureidopropionate [cytosol] + H+ [cytosol]. Transport of 3-Ureidopropionate, no gene assigned. Closed in the default model.
- 3-ureidopropionate [extracellular] => 3-ureidopropionate [cytosol]. Transport of 3-Ureidopropionate, no gene assigned. Closed in the default model.
- 3-hydroxyanthranilate [extracellular] <=> 3-hydroxyanthranilate [cytosol]. Transport of 3-Hydroxyanthranilate, no gene assigned.
- 2-phospho-D-glycerate [extracellular] <=> 2-phospho-D-glycerate [cytosol]. Transport of 2-Phospho-D-Glycerate, no gene assigned.
- phosphocholine [extracellular] <=> phosphocholine [cytosol]. Transport of Choline Phosphate, no gene assigned.
- phosphocholine [cytosol] => phosphocholine [lysosome]. MAR08244, no gene assigned. MetaNetX MNXR96707. Closed in the default model.
- phosphocholine [cytosol] => phosphocholine [Golgi apparatus]. MAR08243, no gene assigned. MetaNetX MNXR96703. Closed in the default model.
- phosphocholine [cytosol] => phosphocholine [nucleus]. Choline Phosphate Intracellular Transport, no gene assigned. Closed in the default model.
- L-cystathionine [extracellular] <=> L-cystathionine [cytosol]. Transport of Cystine, no gene assigned.
- dCMP [extracellular] => dCMP [cytosol]. Transport of dCMP, no gene assigned. Closed in the default model.
- dCMP [mitochondria] <=> dCMP [cytosol]. DCMPtm, no gene assigned.
- dimethylglycine [extracellular] <=> dimethylglycine [cytosol]. Transport of Dimethylglycine, no gene assigned.
- dimethylglycine [cytosol] => dimethylglycine [mitochondria]. MAR08438, no gene assigned. MetaNetX MNXR97522. Closed in the default model.
- fumarate [extracellular] <=> fumarate [cytosol]. Transport of Fumarate, no gene assigned. MetaNetX MNXR99715.
- fumarate [cytosol] + Pi [mitochondria] => fumarate [mitochondria] + Pi [cytosol]. MAR03971, encoded by SLC25A10. MetaNetX MNXR99716. Closed in the default model.
- fumarate [cytosol] + thiosulfate [mitochondria] => fumarate [mitochondria] + thiosulfate [cytosol]. MAR06521, encoded by SLC25A10. MetaNetX MNXR99710. Closed in the default model.
- fumarate [cytosol] + sulfite [mitochondria] => fumarate [mitochondria] + sulfite [cytosol]. MAR08741, encoded by SLC25A10. MetaNetX MNXR99716. Closed in the default model.
- fumarate [cytosol] + sulfate [mitochondria] => fumarate [mitochondria] + sulfate [cytosol]. MAR08742, encoded by SLC25A10. MetaNetX MNXR99710. Closed in the default model.
- sn-glycerol-3-PC [extracellular] <=> sn-glycerol-3-PC [cytosol]. Transport of Glycerophosphocholine, no gene assigned. MetaNetX MNXR99874.
- glucuronate [extracellular] <=> glucuronate [cytosol]. Transport of D-Glucuronate, no gene assigned.
- glucuronate [cytosol] + H+ [cytosol] <=> glucuronate [lysosome] + H+ [lysosome]. MAR08887, encoded by SLC17A5. MetaNetX MNXR100234.
- glucuronate [cytosol] => glucuronate [endoplasmic reticulum]. MAR08886, no gene assigned. MetaNetX MNXR100235. Closed in the default model.
- xanthine [extracellular] <=> xanthine [cytosol]. Transport of Xanthine, no gene assigned. MetaNetX MNXR105226.
- xanthine [cytosol] => xanthine [peroxisome]. MAR04647, no gene assigned. Closed in the default model.
- xanthosine-5-phosphate [extracellular] => xanthosine-5-phosphate [cytosol]. Transport of XMP, no gene assigned. Closed in the default model.
- xanthosine [extracellular] <=> xanthosine [cytosol]. Transport of Xanthosine, no gene assigned.
- 3-phospho-D-glycerate [extracellular] <=> 3-phospho-D-glycerate [cytosol]. Transport of 3-Phospho-D-Glycerate, no gene assigned.
- 3-phospho-D-glycerate [cytosol] => 3-phospho-D-glycerate [mitochondria]. MAR04367, no gene assigned. PMID 4358819. MetaNetX MNXR94974. Closed in the default model.
- UDP-glucuronate [extracellular] <=> UDP-glucuronate [cytosol]. Transport of UDP-Glucuronate, no gene assigned.
- UDP-glucuronate [cytosol] + UDP-N-acetylglucosamine [cytosol] => 2 H+ [cytosol] + hyaluronan biosynthesis, precursor 1 [extracellular] + 2 UDP [cytosol]. MAR07568 (EC 2.4.1.212), encoded by HAS3 or HAS1 or HAS2. MetaNetX MNXR100558. Closed in the default model.
- hyaluronan biosynthesis, precursor 1 [extracellular] + UDP-glucuronate [cytosol] + UDP-N-acetylglucosamine [cytosol] => 2 H+ [cytosol] + hyaluronate [extracellular] + 2 UDP [cytosol]. MAR07569 (EC 2.4.1.212), encoded by HAS3 or HAS1 or HAS2. MetaNetX MNXR100559. Closed in the default model.
- hyaluronate [extracellular] => hyaluronate [lysosome]. MAR07570, no gene assigned. MetaNetX MNXR100564.
- UDP-glucuronate [cytosol] => UDP-glucuronate [endoplasmic reticulum]. MAR04123, no gene assigned. PMID 16611737, 18307097. MetaNetX MNXR105066. Closed in the default model.
- IMP [extracellular] <=> IMP [cytosol]. Transport of IMP, no gene assigned.
- sn-glycerol-3-phosphate [extracellular] <=> sn-glycerol-3-phosphate [cytosol]. Transport of Glycerophosphoric Acid, no gene assigned.
- Pi [mitochondria] + sn-glycerol-3-phosphate [cytosol] => Pi [cytosol] + sn-glycerol-3-phosphate [mitochondria]. MAR06389, encoded by SLC37A1. PMID 12811562. MetaNetX MNXR100321.
- sn-glycerol-3-phosphate [cytosol] => sn-glycerol-3-phosphate [mitochondria]. MAR08891, no gene assigned. MetaNetX MNXR100308. Closed in the default model.
- sn-glycerol-3-phosphate [cytosol] => sn-glycerol-3-phosphate [peroxisome]. MAR05414, no gene assigned. PMID 17045662. MetaNetX MNXR100308. Closed in the default model.
- Glycerol 2-Phosphate <=> sn-glycerol-3-phosphate in the cytosol. Formation of Glycerol-3-Phosphate (EC 3.1.1.4), no gene assigned. PMID 182119, 3829393.
- nicotinate ribonucleotide [extracellular] => nicotinate ribonucleotide [cytosol]. Transport of Nicotinate D-Ribonucleotide, no gene assigned. Closed in the default model.
- nicotinate ribonucleotide [cytosol] <=> nicotinate ribonucleotide [nucleus]. MAR04275, no gene assigned. MetaNetX MNXR101961.
- orotidine-5-phosphate [extracellular] => orotidine-5-phosphate [cytosol]. Transport of Orotidylic Acid, no gene assigned. Closed in the default model.
- ATP [cytosol] + H2O [cytosol] + heme [cytosol] => ADP [cytosol] + H+ [cytosol] + heme [extracellular] + Pi [cytosol]. Heme Transport by ABCg2, encoded by ABCG2. Closed in the default model.
- argininosuccinate [cytosol] => argininosuccinate [extracellular]. Transport of L-Arginosuccinic Acid, no gene assigned.
- azelaic acid [cytosol] <=> azelaic acid [extracellular]. Transport of Azelaic Acid (C08261, Azelate), Extracellular, no gene assigned.
- 3-Methyl-Thio-Propionate [cytosol] => 3-Methyl-Thio-Propionate [extracellular]. Secretion of 3-Methyl-Thio-Propionate (EC 3.1.1.3), no gene assigned. PMID 3899101, 3085650, 1770796, 3689352. Closed in the default model.
- H+ [cytosol] + Phenyllactate [cytosol] => H+ [extracellular] + Phenyllactate [extracellular]. Transport of Phenyl Lactate (EC 3.1.1.4), no gene assigned. Closed in the default model.
- 21-hydroxypregnenolone [cytosol] + ATP [cytosol] + H2O [cytosol] => ADP [cytosol] + H+ [cytosol] + Pi [cytosol] + 21-hydroxypregnenolone [extracellular]. Transport of 21-Hydroxypregnenolone, Active Transport (EC 3.1.1.4), no gene assigned. Closed in the default model.
- 21-hydroxypregnenolone [cytosol] => 21-hydroxypregnenolone [extracellular]. Transport of 21-Hydroxypregnenolone, Diffusion (EC 3.1.1.4), no gene assigned. Closed in the default model.
- 4-hydroxyphenyllactate [cytosol] + H+ [cytosol] <=> H+ [extracellular] + 4-hydroxyphenyllactate [extracellular]. Transport of 3- (4-Hydroxyphenyl)Lactate (EC 3.1.1.4), no gene assigned.
- 3-(3-Hydroxy-Phenyl)Propionate Hydroxy Derivative Glucuronide [cytosol] <=> 3-(3-Hydroxy-Phenyl)Propionate Hydroxy Derivative Glucuronide [extracellular]. Transport of 3- (3-Hydroxy-Phenyl)Propionate Hydroxy Derivative Glucuronide into Urine (EC 3.1.1.4), no gene assigned. PMID 11375750.
- hydracrylate [cytosol] <=> hydracrylate [extracellular]. Transpot of 3-Hydroxypropionate (EC 3.1.1.4), no gene assigned.
- 3-methoxytyramine [cytosol] => 3-methoxytyramine [extracellular]. Transport of 3-Methoxytyramine, Diffusion (EC 3.1.1.4), no gene assigned. Closed in the default model.
- 3-ureidoisobutyrate [cytosol] => 3-ureidoisobutyrate [extracellular]. Transport of 3-Ureidoisobutyrate, Diffusion (EC 3.1.1.4), no gene assigned. Closed in the default model.
- 4-acetamidobutanoate [extracellular] <=> 4-acetamidobutanoate [cytosol]. Diffusion of 4-Acetamidobutanoate (EC 3.1.1.4), no gene assigned.
- gamma-butyrobetaine [cytosol] + Na+ [cytosol] => Na+ [extracellular] + gamma-butyrobetaine [extracellular]. Transport of 4- (Trimethylammonio)Butanoate, Sodium Symport (EC 3.1.1.4), no gene assigned. Closed in the default model.
- gamma-butyrobetaine [cytosol] + H+ [cytosol] <=> H+ [extracellular] + gamma-butyrobetaine [extracellular]. Transport of 4- (Trimethylammonio)Butanoate, Proton Symport (EC 3.1.1.4), no gene assigned.
- 5,6-Dihydrouracil [cytosol] + Na+ [cytosol] <=> Na+ [extracellular] + 5,6-Dihydrouracil [extracellular]. Transport of 5, 6-Dihydrouracil, Sodium Symport (EC 3.1.1.4), no gene assigned.
- 5,6-Dihydrouracil [cytosol] => 5,6-Dihydrouracil [extracellular]. Transport of 5, 6-Dihydrouracil, Diffusion (EC 3.1.1.4), no gene assigned. Closed in the default model.
- 5(S)-HPETE [cytosol] + ATP [cytosol] + H2O [cytosol] => ADP [cytosol] + H+ [cytosol] + Pi [cytosol] + 5(S)-HPETE [extracellular]. Transport of 5(S)-HPETE, Active Transport (EC 3.1.1.4), no gene assigned. PMID 9831619, 5555776, 23104810. Closed in the default model.
- 5(S)-HPETE [cytosol] <=> 5(S)-HPETE [extracellular]. Transport of 5(S)-HPETE, Diffusion (EC 3.1.1.4), no gene assigned.
- D-Arabitol [extracellular] <=> D-Arabitol [cytosol]. D-Arabitol Transport via Diffusion (EC 3.1.1.4), no gene assigned.
- H+ [extracellular] + D-Arabitol [extracellular] => H+ [cytosol] + D-Arabitol [cytosol]. D-Arabitol Transport in via Proton Symporter (EC 3.1.1.4), no gene assigned. MetaNetX MNXR95189. Closed in the default model.
- N-acetyl-L-glutamate [cytosol] => N-acetyl-L-glutamate [extracellular]. Transport of N-Acetyl-L-Glutamate, Diffusion (EC 3.1.1.4), no gene assigned. Closed in the default model.
- Acetyl-Glycine [mitochondria] <=> Acetyl-Glycine [cytosol]. Intra-Cellular Transport of Acetyl-Glycine (EC 3.1.1.4), no gene assigned. PMID 24816252.
- Acetyl-Glycine [cytosol] <=> Acetyl-Glycine [extracellular]. Extracellular Transport of Acetyl-Glycine (EC 3.1.1.4), no gene assigned. PMID 24816252.
- Acetyl-L-Lysine [mitochondria] => Acetyl-L-Lysine [cytosol]. Intracellular Transport of Acetyl-Lysine (EC 3.1.1.4), no gene assigned. Closed in the default model.
- Acetyl-L-Lysine [cytosol] => Acetyl-L-Lysine [extracellular]. Transport of Acetyl-Lysine, Extracellular (EC 3.1.1.4), no gene assigned. Closed in the default model.
- N-acetylornithine [cytosol] <=> N-acetylornithine [extracellular]. Diffusion of N(2)-Acetyl-L-Ornithine (EC 3.1.1.4), no gene assigned.
- Acetyl-Threonine [mitochondria] => Acetyl-Threonine [cytosol]. Intra-Cellular Transport of Acetyl-Threonine (EC 3.1.1.4), no gene assigned. PMID 24816252. Closed in the default model.
- Acetyl-Threonine [cytosol] => Acetyl-Threonine [extracellular]. Extracellular Transport of Acetyl-Threonine (EC 3.1.1.4), no gene assigned. PMID 24816252. Closed in the default model.
- Adipic Acid [cytosol] <=> Adipic Acid [extracellular]. Transport of Adipic Acid, Diffusion (EC 3.1.1.4), no gene assigned. PMID 20086080, 16829065, 19801636, 10446294.
- 2-Hydroxyadipic Acid [cytosol] => 2-Hydroxyadipic Acid [extracellular]. Secretion of 2-Hydroxyadipic Acid (EC 3.1.1.4), no gene assigned. Closed in the default model.
- allantoin [cytosol] <=> allantoin [extracellular]. Transport of Allantoin (EC 3.1.1.4), no gene assigned. MetaNetX MNXR95771.
- SAM [cytosol] <=> SAM [extracellular]. Transport of S-Adenosyl-L-Methionine, Paracellular Transport (EC 3.1.1.4), no gene assigned. PMID 15901349.
- 19-Hydroxyandrost-4-Ene-3,17-Dione [cytosol] => 19-Hydroxyandrost-4-Ene-3,17-Dione [extracellular]. Secretion of 19-Hydroxyandrost-4-Ene-3, 17-Dione (EC 3.1.2.2), no gene assigned. Closed in the default model.
- biliverdin [cytosol] + Na+ [cytosol] => Na+ [extracellular] + biliverdin [extracellular]. Transport of Biliverdin (EC 3.1.2.2), no gene assigned. Closed in the default model.
- (S)-2-aminobutanoate [cytosol] <=> (S)-2-aminobutanoate [extracellular]. (S)-2-Aminobutanoate (EC 3.1.2.2), no gene assigned.
- Na+ [cytosol] + N-acetylmethionine [cytosol] => Na+ [extracellular] + N-acetylmethionine [extracellular]. Transport of N-Acetylmethionine, Extracellular (EC 3.1.4.2), encoded by SLC13A3. PMID 15337171, 21554324. Closed in the default model.
- N-acetylmethionine [cytosol] => N-acetylmethionine [mitochondria]. Transport of N-Acetylmethionine, Intracellular (EC 3.5.1.17), no gene assigned. PMID 15337171, 21554324. Closed in the default model.
- lithocholate [endoplasmic reticulum] => lithocholate [cytosol]. Transport of Lithocholate, Intracellular, no gene assigned. Closed in the default model.
- lithocholate [peroxisome] => lithocholate [cytosol]. Transport of Lithocholate, Intracellular, no gene assigned. Closed in the default model.
- 3alpha,12alpha-dihydroxy-5beta-cholanate [cytosol] + ATP [cytosol] + H2O [cytosol] => ADP [cytosol] + H+ [cytosol] + Pi [cytosol] + 3alpha,12alpha-dihydroxy-5beta-cholanate [extracellular]. Transport of Deoxycholate, encoded by ABCB11 or ABCC3 or ABCC11.
- 13(S)-HPODE [cytosol] + ATP [cytosol] + H2O [cytosol] => ADP [cytosol] + H+ [cytosol] + Pi [cytosol] + 13(S)-HPODE [extracellular]. Transport of 13(S)-HPODE, Active, no gene assigned. PMID 9831619, 5555776, 23104810. Closed in the default model.
- 13(S)-HPODE [cytosol] <=> 13(S)-HPODE [extracellular]. Transport of 13(S)-HPODE, Diffusion, no gene assigned.
- 5(S)-HETE [cytosol] + ATP [cytosol] + H2O [cytosol] => ADP [cytosol] + H+ [cytosol] + Pi [cytosol] + 5(S)-HETE [extracellular]. Transport of 5(S)-HETE, Active Transport, no gene assigned. PMID 9831619, 5555776, 23104810. Closed in the default model.
- 5(S)-HETE [cytosol] <=> 5(S)-HETE [extracellular]. Transport of 5(S)-HETE, Diffusion, no gene assigned.
- ATP [cytosol] + H2O [cytosol] + taurodeoxycholate [cytosol] => ADP [cytosol] + H+ [cytosol] + Pi [cytosol] + taurodeoxycholate [extracellular]. Transport of Taurodeoxycholate, encoded by ABCB11 or ABCC3 or ABCC11. Rhea 50081, 50080.
- prostaglandin A2 [mitochondria] => prostaglandin A2 [cytosol]. Transport of Prostaglandin A2, Intracellular, no gene assigned. Closed in the default model.
- H+ [cytosol] + lipoxin A4 [cytosol] <=> H+ [extracellular] + lipoxin A4 [extracellular]. Transport of Lipoxin A4, Proton Symport, no gene assigned. PMID 7810593.
- H+ [cytosol] + lipoxin B4 [cytosol] => H+ [extracellular] + lipoxin B4 [extracellular]. Transport of Lipoxin B4, Proton Symport, no gene assigned. PMID 7810593. Closed in the default model.
- anandamide [cytosol] <=> anandamide [extracellular]. Transport of Anandamide, Diffusion, no gene assigned. PMID 15979096, 15930521.
- 5,6-EET [cytosol] + ATP [cytosol] + H2O [cytosol] => ADP [cytosol] + H+ [cytosol] + Pi [cytosol] + 5,6-EET [extracellular]. Transport of 5, 6-EET, Active Transport, no gene assigned. PMID 9831619, 5555776, 23104810. Closed in the default model.
- 5,6-EET [cytosol] <=> 5,6-EET [extracellular]. Transport of 5, 6-EET, Diffusion, no gene assigned.
- 8,9-EET [cytosol] <=> 8,9-EET [extracellular]. Transport of 8, 9-EET, Diffusion, no gene assigned.
- 8,9-EET [cytosol] + ATP [cytosol] + H2O [cytosol] => ADP [cytosol] + H+ [cytosol] + Pi [cytosol] + 8,9-EET [extracellular]. Transport of 8, 9-EET, Active Transport, no gene assigned. PMID 9831619, 5555776, 23104810. Closed in the default model.
- 9(10)-EpOME [cytosol] + ATP [cytosol] + H2O [cytosol] => ADP [cytosol] + H+ [cytosol] + Pi [cytosol] + 9(10)-EpOME [extracellular]. Transport of 9 (10)-Epome, Active Transport, no gene assigned. PMID 9831619, 5555776, 23104810. Closed in the default model.

Subsystem: Transport reactions